AGORA2 Bacillus thuringiensis serovar pondicheriensis BGSC 4BA1: Inositol phosphate metabolism
Organism: Bacillus thuringiensis serovar pondicheriensis BGSC 4BA1
9 reactions and 7 genes.

1. 2-Inosose dehydratase (2INSD), EC 4.2.1.44
   2-Inosose => D-2,3-Diketo 4-deoxy-epi-inositol + H2O  (cytosol)
   Genes: BTHUR0010_RS12015

2. D-2,3-Diketo 4-deoxy-epi-inositol dehydratase (DKDID), EC 3.7.1
   D-2,3-Diketo 4-deoxy-epi-inositol + H2O => 2-deoxy-5-keto-D-gluconic acid + H+  (cytosol)
   Genes: BTHUR0010_RS12010

3. 5-deoxy-glucuronate isomerase (EC 5.3.1.-) (5DGCLURI), EC 5.3.1.30
   5-Deoxy glucuronic acid <=> 2-deoxy-5-keto-D-gluconic acid  (cytosol)
   Genes: BTHUR0010_RS12025 or BTHUR0010_RS31010

4. 2-Deoxy-5-Keto-D-gluconate kinase (D5KGK), EC 2.7.1.92
   ATP + 2-deoxy-5-keto-D-gluconic acid => ADP + 6-phosphonato-5-dehydro-2-deoxy-D-gluconate(3-) + H+  (cytosol)
   Genes: (BTHUR0010_RS31010 or BTHUR0010_RS12025) and BTHUR0010_RS12000

5. 2-Deoxy-5-keto-D-gluconate 6-phosphate aldolase (D5KGPA), EC 4.1.2.29
   6-phosphonato-5-dehydro-2-deoxy-D-gluconate(3-) => Dihydroxyacetone phosphate + 3-oxopropanoate  (cytosol)
   Genes: BTHUR0010_RS12020

6. D-2,3-Dikety 4-deoxy-epi-inisitol dehydratase (DKDID2), EC 3.7.1.22
   D-2,3-Diketo 4-deoxy-epi-inositol + H2O => 5-Deoxy glucuronic acid + H+  (cytosol)
   Genes: BTHUR0010_RS12010

7. Myo-Inositol 1-Phosphatase (MI1PP), EC 3.1.3.25
   H2O + 1D-myo-inositol 1-phosphate(2-) => myo-inositol + phosphate  (cytosol)
   Genes: BTHUR0010_RS19080

8. Myo-Inositol 3-Phosphatase (MI3PP), EC 3.1.3.25
   H2O + 1D-myo-inositol 3-phosphate(2-) => myo-inositol + phosphate  (cytosol)
   Genes: BTHUR0010_RS19080

9. Myo-Inositol 4-Phosphatase (MI4PP), EC 3.1.3.25
   H2O + 1D-myo-inositol 4-phosphate(2-) => myo-inositol + phosphate  (cytosol)
   Genes: BTHUR0010_RS19080